One subsystem of KBase model GCF_000761155.1, a genome-scale metabolic model of Pseudomonas rhizosphaerae: 14 reactions and 24 genes.
The model file names no subsystems; reactions are grouped by the subsystem or pathway that their identifiers have in BiGG, VMH, KEGG or MetaCyc, so a group may be only a fragment of its pathway.

reaction | equation | compartment | EC | gene rule | PMID
isocitrate glyoxylate-lyase (succinate-forming) | Isocitrate <=> Succinate + Glyoxalate | cytosol | 4.1.3.1 | LT40_RS11350 | -
Glycolate:NADP+ oxidoreductase | NADP + Glycolate <=> NADPH + Glyoxalate + H+ | cytosol | 1.1.1.26, 1.1.1.79 | LT40_RS20155 | -
Glycolate:NAD+ oxidoreductase | NAD + Glycolate <=> NADH + Glyoxalate + H+ | cytosol | 1.1.1.26, 1.1.1.29, 1.1.99.14 | LT40_RS20155 | -
aldehyde dehydrogenase (glyoxylate, NAD) | H2O + NAD + Glyoxalate <=> NADH + 2 H+ + Oxalate | cytosol | - | LT40_RS12025 and LT40_RS11605 and LT40_RS07025 and LT40_RS18735 and LT40_RS07140 and LT40_RS16565 and LT40_RS15225 | -
4-hydroxy-2-oxoglutarate glyoxylate-lyase (pyruvate-forming) | 4-Hydroxy-2-oxoglutarate <=> Pyruvate + Glyoxalate | cytosol | 4.1.3.16, 4.1.3.42 | LT40_RS03270 | -
hydroxypyruvate aldose-ketose-isomerase | Hydroxypyruvate <=> Tartronate semialdehyde | cytosol | 5.3.1.22 | LT40_RS09950 | -
hydrogen-peroxide:hydrogen-peroxide oxidoreductase | 2 H2O2 => 2 H2O + O2 | cytosol | 1.11.1.21, 1.11.1.6 | LT40_RS18485 and LT40_RS00050 and LT40_RS06260 and LT40_RS15735 | -
tartrate dehydrogenase | NAD + Tartrate <=> NADH + H+ + Oxaloglycolate | cytosol | 1.1.1.93 | LT40_RS15245 | -
meso-Tartaric acid:NAD+ oxidoreductase | NAD + meso-Tartrate <=> NADH + H+ + Oxaloglycolate | cytosol | 1.1.1.93 | LT40_RS15245 | -
10-Formyltetrahydrofolate amidohydrolase | H2O + 10-Formyltetrahydrofolate => Formate + H+ + Tetrahydrofolate | cytosol | 3.5.1.10 | LT40_RS14150 and LT40_RS04295 | -
Formate:NAD+ oxidoreductase | NAD + Formate => NADH + CO2 | cytosol | 1.17.1.9, 1.2.1.2 | (LT40_RS17225 and LT40_RS09940) or LT40_RS17230 | -
2-Phosphoglycolate phosphohydrolase | H2O + 2-Phosphoglycolate => Phosphate + Glycolate | cytosol | 3.1.3.18 | LT40_RS15845 and LT40_RS18155 | -
Glycolate:oxygen 2-oxidoreductase | O2 + Glycolate => H2O2 + Glyoxalate | cytosol | 1.1.3.15 | LT40_RS20710 | -
glycolaldehyde:NAD+ oxidoreductase | H2O + NAD + Glycolaldehyde => NADH + 2 H+ + Glycolate | cytosol | 1.2.1.21 | - | -

Genes: LT40_RS11350, LT40_RS20155, LT40_RS09950, LT40_RS12025, LT40_RS11605, LT40_RS07025, LT40_RS18735, LT40_RS07140, LT40_RS16565, LT40_RS15225, LT40_RS18485, LT40_RS00050, LT40_RS06260, LT40_RS15735, LT40_RS15245, LT40_RS20710, LT40_RS03270, LT40_RS14150, LT40_RS04295, LT40_RS17225, LT40_RS09940, LT40_RS17230, LT40_RS15845, LT40_RS18155

Subsystem: Glyoxylate and dicarboxylate metabolism